Tyrosine, Tryptophan, and Phenylalanine Metabolism in Escherichia coli (genome 562.60434)
Subsystem of BiGGr 562_60434, a genome-scale metabolic model of Escherichia coli (genome 562.60434). It holds 24 reactions and 24 genes.
The model file names no subsystems; reactions are grouped by the subsystem or pathway that their identifiers have in BiGG, VMH, KEGG or MetaCyc, so a group may be only a fragment of its pathway.

reaction | equation | compartment | EC | gene rule | PMID
DDPA: 3-deoxy-D-arabino-heptulosonate 7-phosphate synthetase | D-erythrose 4-phosphate(2-) + H2O + phosphonatoenolpyruvate -> 7-phospho-2-dehydro-3-deoxy-D-arabino-heptonate + phosphate | cytosol | 2.5.1.54 | OFBADNDM_01847 or OFBADNDM_04693 or OFBADNDM_00333 | -
DHQS: 3-dehydroquinate synthase | 7-phospho-2-dehydro-3-deoxy-D-arabino-heptonate -> 3-dehydroquinate + phosphate | cytosol | 4.2.3.4 | OFBADNDM_02740 | -
DHQTi: 3-dehydroquinate dehydratase, irreversible | 3-dehydroquinate -> 3-dehydroshikimate + H2O | cytosol | 4.2.1.10 | OFBADNDM_00345 | -
SHK3Dr: shikimate dehydrogenase | 3-dehydroshikimate + hydron + NADPH(4-) <-> NADP(3-) + shikimate | cytosol | 1.1.1.25, 1.1.1.282 | OFBADNDM_02637 or OFBADNDM_00346 | -
QUINDHyi: Quinate dehydrogenase (NADP) | NADP(3-) + (-)-quinic acid -> 3-dehydroquinate + 2 hydron + NADPH(4-) | cytosol | - | OFBADNDM_00346 | -
IGPS: indole-3-glycerol-phosphate synthase | 1-(2-carboxylatophenylamino)-1-deoxy-D-ribulose 5-phosphate(3-) + hydron -> (1S,2R)-1-C-(indol-3-yl)glycerol 3-phosphate(2-) + CO2 + H2O | cytosol | 4.1.1.48 | OFBADNDM_00678 | -
TRPS3: tryptophan synthase (indoleglycerol phosphate) | (1S,2R)-1-C-(indol-3-yl)glycerol 3-phosphate(2-) -> glyceraldehyde 3-phosphate(2-) + 3H-indole | cytosol | 4.1.2.8, 4.2.1.20 | OFBADNDM_00680 and OFBADNDM_00679 | -
TRPAS2: Tryptophanase (L-tryptophan) | H2O + L-tryptophan zwitterion <-> 3H-indole + ammonium + pyruvate | cytosol | 4.1.99.1 | OFBADNDM_03104 | -
TRPS2: tryptophan synthase (indole) | 3H-indole + L-serine -> H2O + L-tryptophan zwitterion | cytosol | 4.2.1.122, 4.2.1.20 | OFBADNDM_00680 and OFBADNDM_00679 | -
TRPS1: tryptophan synthase (indoleglycerol phosphate) | (1S,2R)-1-C-(indol-3-yl)glycerol 3-phosphate(2-) + L-serine -> glyceraldehyde 3-phosphate(2-) + H2O + L-tryptophan zwitterion | cytosol | 4.2.1.20 | OFBADNDM_00680 and OFBADNDM_00679 | -
PPNDH: prephenate dehydratase | hydron + prephenate(2-) -> CO2 + H2O + keto-phenylpyruvate | cytosol | 4.2.1.51, 4.2.1.91 | OFBADNDM_01845 | -
PHETA1: phenylalanine transaminase | 2-oxoglutarate(2-) + L-phenylalanine zwitterion <-> L-glutamate(1-) + keto-phenylpyruvate | cytosol | 2.6.1.1, 2.6.1.5, 2.6.1.57 | OFBADNDM_03487 or OFBADNDM_01113 or OFBADNDM_03163 | -
TYRTA: tyrosine transaminase | 2-oxoglutarate(2-) + L-tyrosine <-> 3-(4-hydroxyphenyl)pyruvate + L-glutamate(1-) | cytosol | 2.6.1.1, 2.6.1.5, 2.6.1.57 | OFBADNDM_03487 or OFBADNDM_01113 or OFBADNDM_03163 | -
SHKK: shikimate kinase | ATP(4-) + shikimate -> ADP(3-) + hydron + 3-phosphonatoshikimate(3-) | cytosol | 2.7.1.71 | OFBADNDM_02741 or OFBADNDM_04375 | -
PSCVT: 3-phosphoshikimate 1-carboxyvinyltransferase | phosphonatoenolpyruvate + 3-phosphonatoshikimate(3-) <-> 5-O-(1-carboxylatovinyl)-3-phosphonatoshikimate + phosphate | cytosol | 2.5.1.19 | OFBADNDM_01133 | -
CHORS: chorismate synthase | 5-O-(1-carboxylatovinyl)-3-phosphonatoshikimate -> chorismate(2-) + phosphate | cytosol | 4.2.3.5 | OFBADNDM_01610 | -
ANS: anthranilate synthase | chorismate(2-) + L-glutamine -> anthranilate + L-glutamate(1-) + hydron + pyruvate | cytosol | 4.1.3.27 | OFBADNDM_00677 and OFBADNDM_00676 | -
ANPRT: anthranilate phosphoribosyltransferase | anthranilate + 5-O-phosphonato-alpha-D-ribofuranosyl diphosphate(5-) -> diphosphate(3-) + N-(5-phosphonato-beta-D-ribosyl)anthranilate | cytosol | 2.4.2.18 | OFBADNDM_00677 | -
PRAIi: phosphoribosylanthranilate isomerase (irreversible) | N-(5-phosphonato-beta-D-ribosyl)anthranilate -> 1-(2-carboxylatophenylamino)-1-deoxy-D-ribulose 5-phosphate(3-) | cytosol | 5.3.1.24 | OFBADNDM_00678 | -
ACANTHAT: acetyl-CoA:anthranilate acetyltransferase | acetyl-CoA(4-) + anthranilate -> N-acetylanthranilate + coenzyme A(4-) | cytosol | - | OFBADNDM_00532 | -
CHORM: chorismate mutase | chorismate(2-) -> prephenate(2-) | cytosol | 5.4.99.5 | OFBADNDM_01845 or OFBADNDM_01846 | -
PPND: prephenate dehydrogenase | NAD(1-) + prephenate(2-) -> 3-(4-hydroxyphenyl)pyruvate + CO2 + NADH(2-) | cytosol | 1.3.1.12 | OFBADNDM_01846 | -
TYRPpp: phospho-L-tyrosine phosphatase (periplasmic) | H2O + O(4)-phosphonatotyrosine(2-) -> phosphate + L-tyrosine | periplasm | - | OFBADNDM_03497 | -
QUINDH: Quinate dehydrogenase | NAD(1-) + (-)-quinic acid -> 3-dehydroquinate + 2 hydron + NADH(2-) | cytosol | 1.1.1.24, 1.1.1.282 | OFBADNDM_00346 | -

Genes: OFBADNDM_02637, OFBADNDM_00346, OFBADNDM_03104, OFBADNDM_00680, OFBADNDM_00679, OFBADNDM_01133, OFBADNDM_00677, OFBADNDM_00676, OFBADNDM_01845, OFBADNDM_01846, OFBADNDM_01610, OFBADNDM_00678, OFBADNDM_00345, OFBADNDM_01847, OFBADNDM_04693, OFBADNDM_00333, OFBADNDM_03487, OFBADNDM_01113, OFBADNDM_03163, OFBADNDM_00532, OFBADNDM_03497, OFBADNDM_02741, OFBADNDM_04375, OFBADNDM_02740